KBase model GCF_000164985.3: Vitamin B6 metabolism
Organism: Paenibacillus polymyxa SC2
4 reactions and 5 genes.
The model file names no subsystems; reactions are grouped by the subsystem or pathway that their identifiers have in BiGG, VMH, KEGG or MetaCyc, so a group may be only a fragment of its pathway.

1. D-erythrose 4-phosphate:NAD+ oxidoreductase, EC 1.2.1.72
   H2O + NAD + D-Erythrose4-phosphate → NADH + 2 H+ + 4-Phosphoerythronate  (cytosol)
   Genes: PPSC2_RS29675

2. O-Phospho-4-hydroxy-L-threonine phospho-lyase (adding water), EC 4.2.3.1
   H2O + 4-(Phosphonooxy)-threonine → Phosphate + 4-Hydroxy-L-threonine  (cytosol)
   Genes: PPSC2_RS46925

3. Pyridoxal 5-phosphate synthase
   L-Glutamine + Glyceraldehyde3-phosphate + D-Ribulose5-phosphate → 3 H2O + Phosphate + Pyridoxal phosphate + L-Glutamate + H+  (cytosol)
   Genes: PPSC2_RS29180 or PPSC2_RS29175

4. O-Phospho-4-hydroxy-L-threonine:2-oxoglutarate aminotransferase, EC 2.6.1.52
   2-Oxoglutarate + 4-(Phosphonooxy)-threonine ⇌ L-Glutamate + 2-Oxo-3-hydroxy-4-phosphobutanoate  (cytosol)
   Genes: PPSC2_RS36055

Genes: PPSC2_RS29675, PPSC2_RS46925, PPSC2_RS29180, PPSC2_RS29175, PPSC2_RS36055